Metabolic pathways - Desulfobulbus oligotrophicus (part 3 of 6)
KEGG pathway dog01100
Organism: Desulfobulbus oligotrophicus (Prokaryotes > Bacteria > Thermodesulfobacteriota > Desulfobulbus)
The steps and any description are KEGG's general ones. This genome's genes are matched to them by orthology.

Tetrahydrofolate biosynthesis, GTP => THF (module M00126, partly present):
Step 12: Dihydrofolate <=> Tetrahydrofolate. Tetrahydrofolate + NAD+ <=> Dihydrofolate + NADH + H+ (R00936, EC 1.5.1.3). Catalysed by dihydrofolate reductase: HP555_03820. Alternatively: Tetrahydrofolate + NADP+ <=> Dihydrofolate + NADPH + H+ (R00939, EC 1.5.1.3). Catalysed by dihydrofolate reductase: HP555_03820.

Pentose phosphate pathway (Pentose phosphate cycle) (module M00004, partly present):
Step 1: beta-D-Glucose 6-phosphate <=> D-Glucono-1,5-lactone 6-phosphate. Reaction R02736 (zwf), as in step 1 of module M00006. Alternatively: Reaction R10907 (zwf), as in step 1 of module M00006.
Step 2: D-Glucono-1,5-lactone 6-phosphate <=> 6-Phospho-D-gluconate. Reaction R02035 (pgl), as in step 2 of module M00006.
Step 3: 6-Phospho-D-gluconate <=> D-Ribulose 5-phosphate. Reaction R01528 (gnd), as in step 3 of module M00006. Alternatively: Reaction R10221 (gnd), as in step 3 of module M00006.
Step 4: D-Ribulose 5-phosphate <=> D-Xylulose 5-phosphate (R01529, EC 5.1.3.1). Catalysed by ribulose-phosphate 3-epimerase: HP555_06380.
Step 5: From the product of step 3: D-Ribulose 5-phosphate <=> D-Ribose 5-phosphate. D-Ribose 5-phosphate <=> D-Ribulose 5-phosphate (R01056, EC 5.3.1.6). Catalysed by ribose 5-phosphate isomerase B: rpiB (HP555_11940).
Step 6: D-Ribose 5-phosphate + D-Xylulose 5-phosphate <=> Sedoheptulose 7-phosphate + D-Glyceraldehyde 3-phosphate. Reaction R01641. No gene is listed for this step.
Step 7: Sedoheptulose 7-phosphate + D-Glyceraldehyde 3-phosphate <=> D-Erythrose 4-phosphate + D-Fructose 6-phosphate (R08575, EC 2.2.1.2). Catalysed by transaldolase: fsa (HP555_02625).
Step 8: D-Erythrose 4-phosphate + D-Xylulose 5-phosphate <=> D-Fructose 6-phosphate + D-Glyceraldehyde 3-phosphate. Reaction R01067. No gene is listed for this step.
Step 9: D-Fructose 6-phosphate <=> alpha-D-Glucose 6-phosphate. Reaction R13199 (HP555_06385), as in step 2 of module M00001.
Step 10: alpha-D-Glucose 6-phosphate <=> beta-D-Glucose 6-phosphate (R02739, EC 5.3.1.9). Catalysed by glucose-6-phosphate isomerase: HP555_06385.

Histidine biosynthesis, PRPP => histidine (module M00026, partly present):
Step 1: 5-Phospho-alpha-D-ribose 1-diphosphate <=> 1-(5-Phospho-D-ribosyl)-ATP. 1-(5-Phospho-D-ribosyl)-ATP + Diphosphate <=> ATP + 5-Phospho-alpha-D-ribose 1-diphosphate (R01071, EC 2.4.2.17). Catalysed by ATP phosphoribosyltransferase: HP555_10305.
Step 2: 1-(5-Phospho-D-ribosyl)-ATP <=> Phosphoribosyl-AMP. Reaction R04035. No gene is listed for this step.
Step 3: Phosphoribosyl-AMP <=> 5-(5-Phospho-D-ribosylaminoformimino)-1-(5-phosphoribosyl)-imidazole-4-carboxamide. Phosphoribosyl-AMP + H2O <=> 5-(5-Phospho-D-ribosylaminoformimino)-1-(5-phosphoribosyl)-imidazole-4-carboxamide (R04037, EC 3.5.4.19). Catalysed by phosphoribosyl-AMP cyclohydrolase: hisI (HP555_10300).
Step 4: 5-(5-Phospho-D-ribosylaminoformimino)-1-(5-phosphoribosyl)-imidazole-4-carboxamide <=> N-(5'-Phospho-D-1'-ribulosylformimino)-5-amino-1-(5''-phospho-D-ribosyl)-4-imidazolecarboxamide (R04640, EC 5.3.1.16). Catalysed by phosphoribosylformimino-5-aminoimidazole carboxamide ribotide isomerase: hisA (HP555_05090).
Step 5: N-(5'-Phospho-D-1'-ribulosylformimino)-5-amino-1-(5''-phospho-D-ribosyl)-4-imidazolecarboxamide <=> D-erythro-1-(Imidazol-4-yl)glycerol 3-phosphate. N-(5'-Phospho-D-1'-ribulosylformimino)-5-amino-1-(5''-phospho-D-ribosyl)-4-imidazolecarboxamide + L-Glutamine <=> D-erythro-1-(Imidazol-4-yl)glycerol 3-phosphate + 1-(5'-Phosphoribosyl)-5-amino-4-imidazolecarboxamide + L-Glutamate (R04558, EC 4.3.2.10). Catalysed by imidazole glycerol-phosphate synthase: hisF (HP555_13735).
Step 6: D-erythro-1-(Imidazol-4-yl)glycerol 3-phosphate <=> 3-(Imidazol-4-yl)-2-oxopropyl phosphate. D-erythro-1-(Imidazol-4-yl)glycerol 3-phosphate <=> 3-(Imidazol-4-yl)-2-oxopropyl phosphate + H2O (R03457, EC 4.2.1.19). Catalysed by imidazoleglycerol-phosphate dehydratase: hisB (HP555_12895).
Step 7: 3-(Imidazol-4-yl)-2-oxopropyl phosphate <=> L-Histidinol phosphate. L-Histidinol phosphate + 2-Oxoglutarate <=> 3-(Imidazol-4-yl)-2-oxopropyl phosphate + L-Glutamate (R03243, EC 2.6.1.9). Catalysed by histidinol-phosphate aminotransferase: HP555_04080.
Step 8: L-Histidinol phosphate <=> L-Histidinol. L-Histidinol phosphate + H2O <=> L-Histidinol + Orthophosphate (R03013, EC 3.1.3.15). Catalysed by histidinol-phosphatase (PHP family): HP555_00495.
Step 9: L-Histidinol <=> L-Histidinal. L-Histidinol + NAD+ <=> L-Histidinal + NADH + H+ (R03012, EC 1.1.1.23). Catalysed by histidinol dehydrogenase: hisD (HP555_08150).
Step 10: L-Histidinal <=> L-Histidine. L-Histidinal + H2O + NAD+ <=> L-Histidine + NADH + H+ (R01163, EC 1.1.1.23). Catalysed by histidinol dehydrogenase: hisD.

De novo purine biosynthesis, PRPP + glutamine => IMP (module M00048, partly present):
Step 1: 5-Phospho-alpha-D-ribose 1-diphosphate + L-Glutamine <=> 5-Phosphoribosylamine. 5-Phosphoribosylamine + Diphosphate + L-Glutamate <=> L-Glutamine + 5-Phospho-alpha-D-ribose 1-diphosphate + H2O (R01072, EC 2.4.2.14). Catalysed by amidophosphoribosyltransferase: HP555_03180, HP555_04845.
Step 2: 5-Phosphoribosylamine <=> 5'-Phosphoribosylglycinamide. ATP + 5-Phosphoribosylamine + Glycine <=> ADP + Orthophosphate + 5'-Phosphoribosylglycinamide (R04144, EC 6.3.4.13). Catalysed by phosphoribosylamine---glycine ligase: purD (HP555_10340).
Step 3: 5'-Phosphoribosylglycinamide <=> 5'-Phosphoribosyl-N-formylglycinamide. 10-Formyltetrahydrofolate + 5'-Phosphoribosylglycinamide <=> Tetrahydrofolate + 5'-Phosphoribosyl-N-formylglycinamide (R04325, EC 2.1.2.2). Catalysed by phosphoribosylglycinamide formyltransferase 1: HP555_04385.
Step 4: 5'-Phosphoribosyl-N-formylglycinamide <=> 2-(Formamido)-N1-(5'-phosphoribosyl)acetamidine. ATP + 5'-Phosphoribosyl-N-formylglycinamide + L-Glutamine + H2O <=> ADP + Orthophosphate + 2-(Formamido)-N1-(5'-phosphoribosyl)acetamidine + L-Glutamate (R04463, EC 6.3.5.3). Catalysed by phosphoribosylformylglycinamidine synthase: purL (HP555_04705).
Step 5: 2-(Formamido)-N1-(5'-phosphoribosyl)acetamidine <=> Aminoimidazole ribotide. ATP + 2-(Formamido)-N1-(5'-phosphoribosyl)acetamidine <=> ADP + Orthophosphate + Aminoimidazole ribotide (R04208, EC 6.3.3.1). Catalysed by phosphoribosylformylglycinamidine cyclo-ligase: HP555_12590.
Step 6: Aminoimidazole ribotide <=> 5-Carboxyamino-1-(5-phospho-D-ribosyl)imidazole. Reaction R07404. No gene is listed for this step.
Step 7: 5-Carboxyamino-1-(5-phospho-D-ribosyl)imidazole <=> 1-(5-Phospho-D-ribosyl)-5-amino-4-imidazolecarboxylate. Reaction R07405. No gene is listed for this step.
Step 8: 1-(5-Phospho-D-ribosyl)-5-amino-4-imidazolecarboxylate <=> 1-(5'-Phosphoribosyl)-5-amino-4-(N-succinocarboxamide)-imidazole. ATP + 1-(5-Phospho-D-ribosyl)-5-amino-4-imidazolecarboxylate + L-Aspartate <=> ADP + Orthophosphate + 1-(5'-Phosphoribosyl)-5-amino-4-(N-succinocarboxamide)-imidazole (R04591, EC 6.3.2.6). Catalysed by phosphoribosylaminoimidazole-succinocarboxamide synthase: HP555_10470.
Step 9: 1-(5'-Phosphoribosyl)-5-amino-4-(N-succinocarboxamide)-imidazole <=> 1-(5'-Phosphoribosyl)-5-amino-4-imidazolecarboxamide. 1-(5'-Phosphoribosyl)-5-amino-4-(N-succinocarboxamide)-imidazole <=> Fumarate + 1-(5'-Phosphoribosyl)-5-amino-4-imidazolecarboxamide (R04559, EC 4.3.2.2). Catalysed by adenylosuccinate lyase: HP555_10500.
Step 10: 1-(5'-Phosphoribosyl)-5-amino-4-imidazolecarboxamide <=> 1-(5'-Phosphoribosyl)-5-formamido-4-imidazolecarboxamide. 10-Formyltetrahydrofolate + 1-(5'-Phosphoribosyl)-5-amino-4-imidazolecarboxamide <=> Tetrahydrofolate + 1-(5'-Phosphoribosyl)-5-formamido-4-imidazolecarboxamide (R04560, EC 2.1.2.3). Catalysed by phosphoribosylaminoimidazolecarboxamide formyltransferase / IMP cyclohydrolase: HP555_00745.
Step 11: 1-(5'-Phosphoribosyl)-5-formamido-4-imidazolecarboxamide <=> IMP. IMP + H2O <=> 1-(5'-Phosphoribosyl)-5-formamido-4-imidazolecarboxamide (R01127, EC 3.5.4.10). Catalysed by phosphoribosylaminoimidazolecarboxamide formyltransferase / IMP cyclohydrolase: HP555_00745.

Heme biosynthesis, plants and bacteria, glutamate => heme (module M00121, partly present):
Step 1: L-Glutamate <=> L-Glutamyl-tRNA(Glu). tRNA(Glu) + L-Glutamate + ATP <=> L-Glutamyl-tRNA(Glu) + Diphosphate + AMP (R05578, EC 6.1.1.17). Catalysed by glutamyl-tRNA synthetase: HP555_00150.
Step 2: L-Glutamyl-tRNA(Glu) <=> (S)-4-Amino-5-oxopentanoate. L-Glutamyl-tRNA(Glu) + NADPH + H+ <=> (S)-4-Amino-5-oxopentanoate + tRNA(Glu) + NADP+ (R04109, EC 1.2.1.70). Catalysed by glutamyl-tRNA reductase: HP555_05895.
Step 3: (S)-4-Amino-5-oxopentanoate <=> 5-Aminolevulinate. 5-Aminolevulinate <=> (S)-4-Amino-5-oxopentanoate (R02272, EC 5.4.3.8). Catalysed by glutamate-1-semialdehyde 2,1-aminomutase: hemL (HP555_06480).
Step 4: 5-Aminolevulinate <=> Porphobilinogen. 2 5-Aminolevulinate <=> Porphobilinogen + 2 H2O (R00036, EC 4.2.1.24). Catalysed by porphobilinogen synthase: hemB (HP555_12840).
Step 5: Porphobilinogen <=> Hydroxymethylbilane. 4 Porphobilinogen + H2O <=> Hydroxymethylbilane + 4 Ammonia (R00084, EC 2.5.1.61). Catalysed by hydroxymethylbilane synthase: hemC (HP555_00580).
Step 6: Hydroxymethylbilane <=> Uroporphyrinogen III. Hydroxymethylbilane <=> Uroporphyrinogen III + H2O (R03165, EC 4.2.1.75). Catalysed by uroporphyrinogen III methyltransferase / synthase: cobA.
Step 7: Uroporphyrinogen III <=> Coproporphyrinogen III. Uroporphyrinogen III <=> Coproporphyrinogen III + 4 CO2 (R03197, EC 4.1.1.37). Catalysed by uroporphyrinogen decarboxylase: hemE (HP555_07825).
Step 8: Coproporphyrinogen III <=> Protoporphyrinogen IX. Reaction R03220 or R06895. No gene is listed for this step.
Step 9: Protoporphyrinogen IX <=> Protoporphyrin. Protoporphyrinogen IX + 3 Oxygen <=> Protoporphyrin + 3 Hydrogen peroxide (R03222, EC 1.3.3.4). Catalysed by protoporphyrinogen/coproporphyrinogen III oxidase: hemG (HP555_02810).
Step 10: Protoporphyrin <=> Heme. Protoporphyrin + Fe2+ <=> Heme + 2 H+ (R00310, EC 4.98.1.1). Catalysed by protoporphyrin/coproporphyrin ferrochelatase: hemH (HP555_06950).

Riboflavin biosynthesis, plants and bacteria, GTP => riboflavin/FMN/FAD (module M00125, partly present):
Step 1: GTP <=> 2,5-Diamino-6-(5-phospho-D-ribosylamino)pyrimidin-4(3H)-one. GTP + 4 H2O <=> Formate + 2,5-Diamino-6-(5-phospho-D-ribosylamino)pyrimidin-4(3H)-one + 2 Orthophosphate (R00425, EC 3.5.4.25). Catalysed by 3,4-dihydroxy 2-butanone 4-phosphate synthase / GTP cyclohydrolase II: HP555_07410.
Step 2: 2,5-Diamino-6-(5-phospho-D-ribosylamino)pyrimidin-4(3H)-one <=> 5-Amino-6-(5'-phosphoribosylamino)uracil. 2,5-Diamino-6-(5-phospho-D-ribosylamino)pyrimidin-4(3H)-one + H2O <=> 5-Amino-6-(5'-phosphoribosylamino)uracil + Ammonia (R03459, EC 3.5.4.26). Catalysed by diaminohydroxyphosphoribosylaminopyrimidine deaminase / 5-amino-6-(5-phosphoribosylamino)uracil reductase: ribD (HP555_11930).
Step 3: 5-Amino-6-(5'-phosphoribosylamino)uracil <=> 5-Amino-6-(5'-phospho-D-ribitylamino)uracil. 5-Amino-6-(5'-phospho-D-ribitylamino)uracil + NADP+ <=> 5-Amino-6-(5'-phosphoribosylamino)uracil + NADPH + H+ (R03458, EC 1.1.1.193). Catalysed by diaminohydroxyphosphoribosylaminopyrimidine deaminase / 5-amino-6-(5-phosphoribosylamino)uracil reductase: ribD.
Step 4: 5-Amino-6-(5'-phospho-D-ribitylamino)uracil <=> 5-Amino-6-(1-D-ribitylamino)uracil. Reaction R07280. No gene is listed for this step.
Step 5: New starting compound: D-Ribulose 5-phosphate <=> L-3,4-Dihydroxybutan-2-one 4-phosphate. D-Ribulose 5-phosphate <=> L-3,4-Dihydroxybutan-2-one 4-phosphate + Formate (R07281, EC 4.1.99.12). Catalysed by 3,4-dihydroxy 2-butanone 4-phosphate synthase / GTP cyclohydrolase II: HP555_07410.
Step 6: 5-Amino-6-(1-D-ribitylamino)uracil + L-3,4-Dihydroxybutan-2-one 4-phosphate <=> 6,7-Dimethyl-8-(D-ribityl)lumazine. 5-Amino-6-(1-D-ribitylamino)uracil + L-3,4-Dihydroxybutan-2-one 4-phosphate <=> 6,7-Dimethyl-8-(D-ribityl)lumazine + 2 H2O + Orthophosphate (R04457, EC 2.5.1.78). Catalysed by 6,7-dimethyl-8-ribityllumazine synthase: HP555_07415.
Step 7: 6,7-Dimethyl-8-(D-ribityl)lumazine <=> Riboflavin. 2 6,7-Dimethyl-8-(D-ribityl)lumazine <=> Riboflavin + 5-Amino-6-(1-D-ribitylamino)uracil (R00066, EC 2.5.1.9). Catalysed by riboflavin synthase: HP555_07405.
Step 8: Riboflavin <=> FMN. ATP + Riboflavin <=> ADP + FMN (R00549, EC 2.7.1.26). Catalysed by riboflavin kinase / FMN adenylyltransferase: HP555_07385.
Step 9: FMN <=> FAD. ATP + FMN <=> Diphosphate + FAD (R00161, EC 2.7.7.2). Catalysed by riboflavin kinase / FMN adenylyltransferase: HP555_07385.

Deoxyribonucleotide biosynthesis, ADP/GDP/CDP/UDP => dATP/dGTP/dCTP/dUTP (module M00053, partly present):
Step 1: ADP <=> dADP. dADP + Thioredoxin disulfide + H2O <=> Thioredoxin + ADP (R02017, EC 1.17.4.1). Catalysed by ribonucleoside-diphosphate reductase alpha chain: HP555_13250.
Step 2: dADP <=> dATP. ATP + dADP <=> ADP + dATP (R01137, EC 2.7.4.6). Catalysed by nucleoside-diphosphate kinase: ndk.
Step 3: New starting compound: GDP <=> dGDP. dGDP + Thioredoxin disulfide + H2O <=> GDP + Thioredoxin (R02019, EC 1.17.4.1). Catalysed by ribonucleoside-diphosphate reductase alpha chain: HP555_13250.
Step 4: dGDP <=> dGTP. ATP + dGDP <=> ADP + dGTP (R01857, EC 2.7.4.6). Catalysed by nucleoside-diphosphate kinase: ndk.
Step 5: New starting compound: CDP <=> dCDP. dCDP + Thioredoxin disulfide + H2O <=> Thioredoxin + CDP (R02024, EC 1.17.4.1). Catalysed by ribonucleoside-diphosphate reductase alpha chain: HP555_13250.
Step 6: dCDP <=> dCTP. ATP + dCDP <=> ADP + dCTP (R02326, EC 2.7.4.6). Catalysed by nucleoside-diphosphate kinase: ndk.
Step 7: New starting compound: UDP <=> dUDP. dUDP + Thioredoxin disulfide + H2O <=> Thioredoxin + UDP (R02018, EC 1.17.4.1). Catalysed by ribonucleoside-diphosphate reductase alpha chain: HP555_13250.
Step 8: dUDP <=> dUTP. ATP + dUDP <=> ADP + dUTP (R02331, EC 2.7.4.6). Catalysed by nucleoside-diphosphate kinase: ndk.

KDO2-lipid A biosynthesis, Raetz pathway, LpxL-LpxM type (module M00060, partly present):
Step 1: UDP-N-acetyl-alpha-D-glucosamine <=> UDP-3-O-(3-hydroxytetradecanoyl)-N-acetylglucosamine. (3R)-3-Hydroxytetradecanoyl-[acyl-carrier protein] + UDP-N-acetyl-alpha-D-glucosamine <=> Acyl-carrier protein + UDP-3-O-(3-hydroxytetradecanoyl)-N-acetylglucosamine (R04567, EC 2.3.1.129). Catalysed by UDP-N-acetylglucosamine acyltransferase: lpxA (HP555_13185).
Step 2: UDP-3-O-(3-hydroxytetradecanoyl)-N-acetylglucosamine <=> UDP-3-O-(3-hydroxytetradecanoyl)-D-glucosamine. UDP-3-O-(3-hydroxytetradecanoyl)-N-acetylglucosamine + H2O <=> UDP-3-O-(3-hydroxytetradecanoyl)-D-glucosamine + Acetate (R04587, EC 3.5.1.108). Catalysed by UDP-3-O-[3-hydroxymyristoyl] N-acetylglucosamine deacetylase: HP555_11530.
Step 3: UDP-3-O-(3-hydroxytetradecanoyl)-D-glucosamine <=> UDP-2,3-bis(3-hydroxytetradecanoyl)glucosamine. UDP-3-O-(3-hydroxytetradecanoyl)-D-glucosamine + (3R)-3-Hydroxytetradecanoyl-[acyl-carrier protein] <=> UDP-2,3-bis(3-hydroxytetradecanoyl)glucosamine + Acyl-carrier protein (R04550, EC 2.3.1.191). Catalysed by UDP-3-O-[3-hydroxymyristoyl] glucosamine N-acyltransferase: lpxD (HP555_13195).
Step 4: UDP-2,3-bis(3-hydroxytetradecanoyl)glucosamine <=> Lipid X. UDP-2,3-bis(3-hydroxytetradecanoyl)glucosamine + H2O <=> UMP + Lipid X (R04549, EC 3.6.1.54). Catalysed by UDP-2,3-diacylglucosamine hydrolase: lpxI (HP555_13180).
Step 5: UDP-2,3-bis(3-hydroxytetradecanoyl)glucosamine + Lipid X <=> Lipid A disaccharide. UDP-2,3-bis(3-hydroxytetradecanoyl)glucosamine + Lipid X <=> UDP + Lipid A disaccharide (R04606, EC 2.4.1.182). Catalysed by lipid-A-disaccharide synthase: lpxB (HP555_11570).
Step 6: Lipid A disaccharide <=> 2,3,2'3'-Tetrakis(3-hydroxytetradecanoyl)-D-glucosaminyl-1,6-beta-D-glucosamine 1,4'-bisphosphate. ATP + Lipid A disaccharide <=> ADP + 2,3,2'3'-Tetrakis(3-hydroxytetradecanoyl)-D-glucosaminyl-1,6-beta-D-glucosamine 1,4'-bisphosphate (R04657, EC 2.7.1.130). Catalysed by tetraacyldisaccharide 4'-kinase: lpxK (HP555_11535).
Step 7: 2,3,2'3'-Tetrakis(3-hydroxytetradecanoyl)-D-glucosaminyl-1,6-beta-D-glucosamine 1,4'-bisphosphate <=> 3-Deoxy-D-manno-octulosonyl-lipid IV(A). 2,3,2'3'-Tetrakis(3-hydroxytetradecanoyl)-D-glucosaminyl-1,6-beta-D-glucosamine 1,4'-bisphosphate + CMP-3-deoxy-D-manno-octulosonate <=> 3-Deoxy-D-manno-octulosonyl-lipid IV(A) + CMP (R04658, EC 2.4.99.12). Catalysed by 3-deoxy-D-manno-octulosonic-acid transferase: HP555_12625, HP555_12985.
Step 8: 3-Deoxy-D-manno-octulosonyl-lipid IV(A) <=> KDO2-lipid IVA. 3-Deoxy-D-manno-octulosonyl-lipid IV(A) + CMP-3-deoxy-D-manno-octulosonate <=> KDO2-lipid IVA + CMP (R05074, EC 2.4.99.13). Catalysed by 3-deoxy-D-manno-octulosonic-acid transferase: HP555_12625, HP555_12985.
Step 9: KDO2-lipid IVA <=> Lauroyl-KDO2-lipid IV(A). Reaction R05146. No gene is listed for this step.
Step 10: Lauroyl-KDO2-lipid IV(A) <=> KDO2-lipid A. Reaction R05075. No gene is listed for this step.

C5 isoprenoid biosynthesis, non-mevalonate pathway (module M00096, partly present):
Step 1: D-Glyceraldehyde 3-phosphate + Pyruvate <=> 1-Deoxy-D-xylulose 5-phosphate. Pyruvate + D-Glyceraldehyde 3-phosphate <=> 1-Deoxy-D-xylulose 5-phosphate + CO2 (R05636, EC 2.2.1.7). Catalysed by 1-deoxy-D-xylulose-5-phosphate synthase: HP555_00045.
Step 2: 1-Deoxy-D-xylulose 5-phosphate <=> 2-C-Methyl-D-erythritol 4-phosphate. 2-C-Methyl-D-erythritol 4-phosphate + NADP+ <=> 1-Deoxy-D-xylulose 5-phosphate + NADPH + H+ (R05688, EC 1.1.1.267). Catalysed by 1-deoxy-D-xylulose-5-phosphate reductoisomerase: HP555_07740.
Step 3: 2-C-Methyl-D-erythritol 4-phosphate <=> 4-(Cytidine 5'-diphospho)-2-C-methyl-D-erythritol. 2-C-Methyl-D-erythritol 4-phosphate + CTP <=> 4-(Cytidine 5'-diphospho)-2-C-methyl-D-erythritol + Diphosphate (R05633, EC 2.7.7.60). Catalysed by 2-C-methyl-D-erythritol 4-phosphate cytidylyltransferase: ispD (HP555_04865).
Step 4: 4-(Cytidine 5'-diphospho)-2-C-methyl-D-erythritol <=> 2-Phospho-4-(cytidine 5'-diphospho)-2-C-methyl-D-erythritol. 4-(Cytidine 5'-diphospho)-2-C-methyl-D-erythritol + ATP <=> 2-Phospho-4-(cytidine 5'-diphospho)-2-C-methyl-D-erythritol + ADP (R05634, EC 2.7.1.148). Catalysed by 4-diphosphocytidyl-2-C-methyl-D-erythritol kinase: ispE (HP555_00140).
Step 5: 2-Phospho-4-(cytidine 5'-diphospho)-2-C-methyl-D-erythritol <=> 2-C-Methyl-D-erythritol 2,4-cyclodiphosphate. 2-Phospho-4-(cytidine 5'-diphospho)-2-C-methyl-D-erythritol <=> 2-C-Methyl-D-erythritol 2,4-cyclodiphosphate + CMP (R05637, EC 4.6.1.12). Catalysed by 2-C-methyl-D-erythritol 2,4-cyclodiphosphate synthase: HP555_04860.
Step 6: 2-C-Methyl-D-erythritol 2,4-cyclodiphosphate <=> 1-Hydroxy-2-methyl-2-butenyl 4-diphosphate. 2-C-Methyl-D-erythritol 2,4-cyclodiphosphate + 2 Reduced ferredoxin <=> 1-Hydroxy-2-methyl-2-butenyl 4-diphosphate + H2O + 2 Oxidized ferredoxin (R08689, EC 1.17.7.1). Catalysed by (E)-4-hydroxy-3-methylbut-2-enyl-diphosphate synthase: ispG (HP555_07755). Alternatively: 1-Hydroxy-2-methyl-2-butenyl 4-diphosphate + H2O + Oxidized flavodoxin <=> 2-C-Methyl-D-erythritol 2,4-cyclodiphosphate + Reduced flavodoxin (R10859, EC 1.17.7.3). Catalysed by (E)-4-hydroxy-3-methylbut-2-enyl-diphosphate synthase: ispG.
Step 7: 1-Hydroxy-2-methyl-2-butenyl 4-diphosphate <=> Isopentenyl diphosphate. 1-Hydroxy-2-methyl-2-butenyl 4-diphosphate + 2 Reduced ferredoxin + 2 H+ <=> Isopentenyl diphosphate + 2 Oxidized ferredoxin + H2O (R05884, EC 1.17.7.4). Catalysed by 4-hydroxy-3-methylbut-2-en-1-yl diphosphate reductase: ispH (HP555_00625).
Step 8: Isopentenyl diphosphate <=> Dimethylallyl diphosphate. Reaction R01123. No gene is listed for this step.

Heme biosynthesis, bacteria, glutamyl-tRNA => coproporphyrin III => heme (module M00926, partly present):
Step 1: L-Glutamyl-tRNA(Glu) <=> (S)-4-Amino-5-oxopentanoate. Reaction R04109 (HP555_05895), as in step 2 of module M00121.
Step 2: (S)-4-Amino-5-oxopentanoate <=> 5-Aminolevulinate. Reaction R02272 (hemL), as in step 3 of module M00121.
Step 3: 5-Aminolevulinate <=> Porphobilinogen. Reaction R00036 (hemB), as in step 4 of module M00121.
Step 4: Porphobilinogen <=> Hydroxymethylbilane. Reaction R00084 (hemC), as in step 5 of module M00121.
Step 5: Hydroxymethylbilane <=> Uroporphyrinogen III. Reaction R03165 (cobA), as in step 6 of module M00121.
Step 6: Uroporphyrinogen III <=> Coproporphyrinogen III. Reaction R03197 (hemE), as in step 7 of module M00121.
Step 7: Coproporphyrinogen III <=> Coproporphyrin III. Coproporphyrinogen III + 3 Oxygen <=> Coproporphyrin III + 3 Hydrogen peroxide (R04178, EC 1.3.3.15). Catalysed by protoporphyrinogen/coproporphyrinogen III oxidase: hemG.
Step 8: Coproporphyrin III <=> Fe-coproporphyrin III. Fe-coproporphyrin III + 2 H+ <=> Coproporphyrin III + Fe2+ (R11329, EC 4.99.1.9). Catalysed by protoporphyrin/coproporphyrin ferrochelatase: hemH.
Step 9: Fe-coproporphyrin III <=> Heme. Reaction R11522. No gene is listed for this step.

Thiamine biosynthesis, prokaryotes, AIR (+ DXP/tyrosine) => TMP/TPP (module M00127, partly present):
Step 1: Sulfur-carrier protein <=> Adenylyl-[sulfur-carrier protein]. Sulfur-carrier protein + ATP <=> Adenylyl-[sulfur-carrier protein] + Diphosphate (R07459, EC 2.7.7.73). Catalysed by sulfur carrier protein ThiS adenylyltransferase: thiF (HP555_11265).
Step 2: Adenylyl-[sulfur-carrier protein] <=> Thiocarboxy-[sulfur-carrier protein]. Reaction R07461. No gene is listed for this step.
Step 3: New starting compound: L-Tyrosine <=> Iminoglycine. L-Tyrosine + S-Adenosyl-L-methionine + Reduced acceptor <=> Iminoglycine + 4-Cresol + 5'-Deoxyadenosine + L-Methionine + Acceptor (R10246, EC 4.1.99.19). Catalysed by 2-iminoacetate synthase: thiH (HP555_11260).
Step 4: 1-Deoxy-D-xylulose 5-phosphate + Iminoglycine + Thiocarboxy-[sulfur-carrier protein] <=> 2-[(2R,5Z)-2-Carboxy-4-methylthiazol-5(2H)-ylidene]ethyl phosphate. 1-Deoxy-D-xylulose 5-phosphate + Iminoglycine + Thiocarboxy-[sulfur-carrier protein] <=> 2-[(2R,5Z)-2-Carboxy-4-methylthiazol-5(2H)-ylidene]ethyl phosphate + Sulfur-carrier protein + 2 H2O (R10247, EC 2.8.1.10). Catalysed by thiazole synthase: HP555_11255.
Step 5: 2-[(2R,5Z)-2-Carboxy-4-methylthiazol-5(2H)-ylidene]ethyl phosphate <=> 2-(2-Carboxy-4-methylthiazol-5-yl)ethyl phosphate. Reaction R09977. No gene is listed for this step.
Step 6: New starting compound: Aminoimidazole ribotide <=> 4-Amino-2-methyl-5-(phosphooxymethyl)pyrimidine. Aminoimidazole ribotide + S-Adenosyl-L-methionine <=> 4-Amino-2-methyl-5-(phosphooxymethyl)pyrimidine + 5'-Deoxyadenosine + L-Methionine + Formate + CO (R03472, EC 4.1.99.17). Catalysed by phosphomethylpyrimidine synthase: thiC (HP555_11275).
Step 7: 4-Amino-2-methyl-5-(phosphooxymethyl)pyrimidine <=> 4-Amino-5-hydroxymethyl-2-methylpyrimidine diphosphate. Reaction R04509 (thiD), as in step 3 of module M00899.
Step 8: 4-Amino-5-hydroxymethyl-2-methylpyrimidine diphosphate + 2-(2-Carboxy-4-methylthiazol-5-yl)ethyl phosphate <=> Thiamin monophosphate. 4-Amino-5-hydroxymethyl-2-methylpyrimidine diphosphate + 2-(2-Carboxy-4-methylthiazol-5-yl)ethyl phosphate <=> Thiamin monophosphate + Diphosphate + CO2 (R10712, EC 2.5.1.3). Catalysed by thiamine-phosphate pyrophosphorylase: thiE.
Step 9: Thiamin monophosphate <=> Thiamin diphosphate. ATP + Thiamin monophosphate <=> ADP + Thiamin diphosphate (R00617, EC 2.7.4.16). Catalysed by thiamine-monophosphate kinase: thiL (HP555_12065).

Cobalamin biosynthesis, aerobic, uroporphyrinogen III => precorrin 2 => cobyrinate a,c-diamide (module M00925, partly present):
Step 1: Uroporphyrinogen III <=> Precorrin 2. Reaction R03194 (cobA), as in step 1 of module M00924.
Step 2: Precorrin 2 <=> Precorrin 3A. S-Adenosyl-L-methionine + Precorrin 2 <=> S-Adenosyl-L-homocysteine + Precorrin 3A + H+ (R03948, EC 2.1.1.130). Catalysed by precorrin-2/cobalt-factor-2 C20-methyltransferase: cobI.
Step 3: Precorrin 3A <=> Precorrin 3B. Reaction R05217. No gene is listed for this step.
Step 4: Precorrin 3B <=> Precorrin 4. S-Adenosyl-L-methionine + Precorrin 3B <=> S-Adenosyl-L-homocysteine + Precorrin 4 (R05180, EC 2.1.1.131). Catalysed by precorrin-3B C17-methyltransferase / cobalt-factor III methyltransferase: cobJ.
Step 5: Precorrin 4 <=> Precorrin 5. S-Adenosyl-L-methionine + Precorrin 4 <=> S-Adenosyl-L-homocysteine + Precorrin 5 (R05181, EC 2.1.1.133). Catalysed by precorrin-4/cobalt-precorrin-4 C11-methyltransferase: cobM.
Step 6: Precorrin 5 <=> Precorrin 6X. Reaction R05219. No gene is listed for this step.
Step 7: Precorrin 6X <=> Precorrin 6Y. Reaction R05150. No gene is listed for this step.
Step 8: Precorrin 6Y <=> Precorrin 8X. 2 S-Adenosyl-L-methionine + Precorrin 6Y <=> 2 S-Adenosyl-L-homocysteine + Precorrin 8X + CO2 (R05149, EC 2.1.1.132). Catalysed by precorrin-6B C5,15-methyltransferase / cobalt-precorrin-6B C5,C15-methyltransferase: cbiE.
Step 9: Precorrin 8X <=> Hydrogenobyrinate (R05177, EC 5.4.99.61). Catalysed by precorrin-8X/cobalt-precorrin-8 methylmutase: HP555_01260.
Step 10: Hydrogenobyrinate <=> Hydrogenobyrinate a,c diamide. Hydrogenobyrinate + 2 L-Glutamine + 2 ATP + 2 H2O <=> Hydrogenobyrinate a,c diamide + 2 Orthophosphate + 2 L-Glutamate + 2 ADP (R05224, EC 6.3.5.9). Catalysed by cobyrinic acid a,c-diamide synthase: HP555_01255, HP555_11430.
Step 11: Hydrogenobyrinate a,c diamide <=> Cob(II)yrinate a,c diamide. Reaction R05227. No gene is listed for this step.

PreQ1 biosynthesis, GTP => 7-Aminomethyl-7-deazaguanine (module M00988, partly present):
Step 1: GTP <=> Formamidopyrimidine nucleoside triphosphate. Reaction R00428 (HP555_04370, HP555_08685), as in step 1 of module M00126.
Step 2: Formamidopyrimidine nucleoside triphosphate <=> 2,5-Diaminopyrimidine nucleoside triphosphate. Reaction R05046 (HP555_04370, HP555_08685), as in step 2 of module M00126.
Step 3: 2,5-Diaminopyrimidine nucleoside triphosphate <=> 2,5-Diamino-6-(5'-triphosphoryl-3',4'-trihydroxy-2'-oxopentyl)-amino-4-oxopyrimidine. Reaction R05048 (HP555_04370, HP555_08685), as in step 3 of module M00126.
Step 4: 2,5-Diamino-6-(5'-triphosphoryl-3',4'-trihydroxy-2'-oxopentyl)-amino-4-oxopyrimidine <=> 7,8-Dihydroneopterin 3'-triphosphate. Reaction R04639 (HP555_04370, HP555_08685), as in step 4 of module M00126.
Step 5: 7,8-Dihydroneopterin 3'-triphosphate <=> 6-Carboxy-5,6,7,8-tetrahydropterin. 7,8-Dihydroneopterin 3'-triphosphate + H2O <=> 6-Carboxy-5,6,7,8-tetrahydropterin + Acetaldehyde + Triphosphate (R09959, EC 4.1.2.50). Catalysed by 6-pyruvoyltetrahydropterin/6-carboxytetrahydropterin synthase: queD (HP555_08805).
Step 6: 6-Carboxy-5,6,7,8-tetrahydropterin <=> 7-Carboxy-7-carbaguanine. 6-Carboxy-5,6,7,8-tetrahydropterin <=> 7-Carboxy-7-carbaguanine + Ammonia (R10002, EC 4.3.99.3). Catalysed by 7-carboxy-7-deazaguanine synthase: HP555_08810.
Step 7: 7-Carboxy-7-carbaguanine <=> 7-Cyano-7-carbaguanine. 2 ATP + Ammonia + 7-Carboxy-7-carbaguanine <=> 2 AMP + 2 Diphosphate + 7-Cyano-7-carbaguanine (R09978, EC 6.3.4.20). Catalysed by 7-cyano-7-deazaguanine synthase: queC (HP555_01375).
Step 8: 7-Cyano-7-carbaguanine <=> 7-Aminomethyl-7-carbaguanine. Reaction R07605. No gene is listed for this step.

Tryptophan biosynthesis, chorismate => tryptophan (module M00023, partly present):
Step 1: Chorismate <=> Anthranilate. Chorismate + Ammonia <=> Anthranilate + Pyruvate + H2O (R00985, EC 4.1.3.27). Catalysed by anthranilate synthase component I: trpE (HP555_09275). Alternatively: Chorismate + L-Glutamine <=> Anthranilate + Pyruvate + L-Glutamate (R00986, EC 4.1.3.27). Catalysed by anthranilate synthase component I: trpE.
Step 2: Anthranilate <=> N-(5-Phospho-D-ribosyl)anthranilate. N-(5-Phospho-D-ribosyl)anthranilate + Diphosphate <=> Anthranilate + 5-Phospho-alpha-D-ribose 1-diphosphate (R01073, EC 2.4.2.18). Catalysed by anthranilate phosphoribosyltransferase: trpD (HP555_09285).
Step 3: N-(5-Phospho-D-ribosyl)anthranilate <=> 1-(2-Carboxyphenylamino)-1-deoxy-D-ribulose 5-phosphate (R03509, EC 5.3.1.24). Catalysed by phosphoribosylanthranilate isomerase: HP555_09295.
Step 4: 1-(2-Carboxyphenylamino)-1-deoxy-D-ribulose 5-phosphate <=> Indoleglycerol phosphate. 1-(2-Carboxyphenylamino)-1-deoxy-D-ribulose 5-phosphate <=> Indoleglycerol phosphate + CO2 + H2O (R03508, EC 4.1.1.48). Catalysed by indole-3-glycerol phosphate synthase: trpC (HP555_09290).
Step 5: Indoleglycerol phosphate <=> L-Tryptophan. L-Serine + Indoleglycerol phosphate <=> L-Tryptophan + D-Glyceraldehyde 3-phosphate + H2O (R02722, EC 4.2.1.20). Catalysed by tryptophan synthase alpha chain: HP555_13740; tryptophan synthase beta chain: trpB (HP555_13745); tryptophan synthase beta chain: HP555_13895.

De novo pyrimidine biosynthesis, glutamine (+ PRPP) => UMP (module M00051, partly present):
Step 1: L-Glutamine <=> Carbamoyl phosphate. 2 ATP + L-Glutamine + HCO3- + H2O <=> 2 ADP + Orthophosphate + L-Glutamate + Carbamoyl phosphate (R00575, EC 6.3.5.5). Catalysed by carbamoyl-phosphate synthase large subunit: carB (HP555_12975); carbamoyl-phosphate synthase small subunit: carA (HP555_12980).
Step 2: Carbamoyl phosphate <=> N-Carbamoyl-L-aspartate. Carbamoyl phosphate + L-Aspartate <=> Orthophosphate + N-Carbamoyl-L-aspartate (R01397, EC 2.1.3.2). Catalysed by aspartate carbamoyltransferase catalytic subunit: HP555_01365.
Step 3: N-Carbamoyl-L-aspartate <=> (S)-Dihydroorotate. (S)-Dihydroorotate + H2O <=> N-Carbamoyl-L-aspartate (R01993, EC 3.5.2.3). Catalysed by dihydroorotase: pyrC (HP555_01005), HP555_01370.
Step 4: (S)-Dihydroorotate <=> Orotate. (S)-Dihydroorotate + NAD+ <=> Orotate + H+ + NADH (R01869, EC 1.3.1.14). Catalysed by dihydroorotate dehydrogenase electron transfer subunit: HP555_05155; dihydroorotate dehydrogenase (NAD+) catalytic subunit: HP555_05160.
Step 5: Orotate + 5-Phospho-alpha-D-ribose 1-diphosphate <=> Orotidine 5'-phosphate. Orotidine 5'-phosphate + Diphosphate <=> Orotate + 5-Phospho-alpha-D-ribose 1-diphosphate (R01870, EC 2.4.2.10). Catalysed by orotate phosphoribosyltransferase: pyrE (HP555_13155).
